A KEGG organism pathway
Organism: Burkholderia mallei SAVP1 (Prokaryotes > Bacteria > Betaproteobacteria > Burkholderia)
Derived from the reference map by orthology, which does not show that the pathway is active here.

Reaction sequence 1
(1) Acetyl-CoA <=> Acetyl phosphate. Acetyl-CoA + Orthophosphate <=> CoA + Acetyl phosphate (R00230, EC 2.3.1.8). Catalysed by phosphate acetyltransferase: BMASAVP1_1286.
(2) Acetyl phosphate <=> Acetate. ATP + Acetate <=> ADP + Acetyl phosphate (R00315, EC 2.7.2.1). Catalysed by acetate kinase: ackA (BMASAVP1_1285).

Further reactions
Taurine => 5-L-Glutamyl-taurine. (5-L-Glutamyl)-peptide + Taurine <=> Peptide + 5-L-Glutamyl-taurine (R01687, EC 2.3.2.2). Catalysed by gamma-glutamyltranspeptidase / glutathione hydrolase: ggt-2 (BMASAVP1_A0214), ggt-1 (BMASAVP1_A2701), ggt (BMASAVP1_0371).

The pathway described above: Taurine and hypotaurine metabolism - Burkholderia mallei SAVP1
KEGG pathway bmv00430
Class: Metabolism > Metabolism of other amino acids

Modules complete in this genome
Phosphate acetyltransferase-acetate kinase pathway, acetyl-CoA => acetate (M00579)
